Steroid biosynthesis in Vibrio fluvialis
Subsystem of 676.375 (emmamglass/ProbioticsAndWomensHealth), a genome-scale metabolic model of Vibrio fluvialis. It holds 4 reactions and 1 gene.
The model file names no subsystems; reactions are grouped by the subsystem or pathway that their identifiers have in BiGG, VMH, KEGG or MetaCyc, so a group may be only a fragment of its pathway.
Gene identifiers with a prefix, such as hch:HCH_01597, appear to be sequence matches in KEGG and can belong to other species.

reaction | equation | compartment | EC | gene rule | PMID
5alpha-cholest-7-en-3beta-ol, NAD(P)H:oxygen 5-oxidoreductase | Episterol + NADP <-> 5-Dehydroepisterol + NADPH + H+ | cytosol | 1.14.21.6 | hch:HCH_01597 | -
R07491 | Episterol <-> 2 H+ + 5-Dehydroepisterol | cytosol | 1.14.21.6, 1.3.3.- | hch:HCH_01597 | -
rxn07317 | delta7-Avenasterol <-> 5-Dehydroavenasterol + 2 H+ | cytosol | 1.14.21.6 | hch:HCH_01597 | -
Delta7-Sterol-C5(6)-Desaturase | Lathosterol + NADPH + O2 + H+ -> Provitamin D3 + 2 H2O + NADP | cytosol | 1.14.21.6 | hch:HCH_01597 | -